One subsystem of KBase model GCF_000212675.2, a genome-scale metabolic model of Desulfocurvibacter africanus subsp. africanus str. Walvis Bay: 6 reactions and 5 genes.
The model file names no subsystems; reactions are grouped by the subsystem or pathway that their identifiers have in BiGG, VMH, KEGG or MetaCyc, so a group may be only a fragment of its pathway.

1. glycerone-phosphate phosphate-lyase (methylglyoxal-forming), EC 4.2.3.3
   Glycerone-phosphate -> Phosphate + 2-Oxopropanal  (cytosol)
   Genes: DESAF_RS03935

2. ATP:propanoate adenylyltransferase, EC 6.2.1.1, 6.2.1.17
   PPi + Propionyladenylate -> ATP + Propionate  (cytosol)
   Genes: DESAF_RS06950 and DESAF_RS01605

3. Propanoate:CoA ligase (ADP-forming), EC 6.2.1.13
   ATP + CoA + Propionate <-> ADP + Phosphate + Propionyl-CoA  (cytosol)
   Genes: DESAF_RS06950 and DESAF_RS01605

4. propanoyl-CoA:phosphate propanoyltransferase, EC 2.3.1.-, 2.3.1.222, 2.3.1.8
   Phosphate + Propionyl-CoA <-> CoA + Propionyl phosphate  (cytosol)
   Genes: DESAF_RS10950

5. ATP:propanoate phosphotransferase, EC 2.7.2.1, 2.7.2.15
   ATP + Propionate <-> ADP + Propionyl phosphate  (cytosol)
   Genes: DESAF_RS10945

6. Propionyladenylate:CoA propionyltransferase, EC 6.2.1.1, 6.2.1.17
   CoA + Propionyladenylate -> AMP + H+ + Propionyl-CoA  (cytosol)
   Genes: DESAF_RS06950 and DESAF_RS01605

Subsystem: Propanoate metabolism